AGORA2 Staphylococcus aureus subsp aureus Mu50: Terpenoid backbone biosynthesis
Organism: Staphylococcus aureus subsp aureus Mu50
8 reactions and 5 genes.

reaction | equation | compartment | EC | gene rule | PMID
DXPS: 1-deoxy-D-xylulose 5-phosphate synthase | Glyceraldehyde 3-phosphate + H+ + Pyruvate -> CO2 + 1-deoxy-D-xylulose 5-phosphate | cytosol | 4.1.3.37 | - | -
GGTT: geranylgeranyltranstransferase | 2-trans,6-trans,10-trans-geranylgeranyl diphosphate(3-) + Isopentenyl diphosphate -> all-trans-Pentaprenyl diphosphate + Diphosphate | cytosol | 2.5.1.81 | SAV_RS07910 or SAV_RS07920 | -
PPTT: trans-pentaprenyltranstransferase | Isopentenyl diphosphate + all-trans-Pentaprenyl diphosphate -> all-trans-Hexaprenyl diphosphate + Diphosphate | cytosol | 2.5.1.90 | SAV_RS07910 or SAV_RS07920 | -
HEXTT: trans-hexaprenyltranstransferase | all-trans-Hexaprenyl diphosphate + Isopentenyl diphosphate -> all-trans-Heptaprenyl diphosphate + Diphosphate | cytosol | 2.5.1.30 | SAV_RS07920 and SAV_RS07910 | -
HETT: all-trans-Heptaprenyltransferase | all-trans-Heptaprenyl diphosphate + Isopentenyl diphosphate -> all-trans-Octaprenyl diphosphate + Diphosphate | cytosol | 2.5.1.90 | - | -
MEPCT: 2-C-methyl-D-erythritol 4-phosphate cytidylyltransferase | 2-C-methyl-D-erythritol 4-phosphate + CTP + H+ -> 4-(cytidine 5-diphospho)-2-C-methyl-D-erythritol + Diphosphate | cytosol | 2.7.7.60 | SAV_RS01445 or SAV_RS01425 | -
CDPMEK: 4-(cytidine 5-diphospho)-2-C-methyl-D-erythritol kinase | 4-(cytidine 5-diphospho)-2-C-methyl-D-erythritol + ATP -> 2-phospho-4-(cytidine 5-diphospho)-2-C-methyl-D-erythritol + ADP + H+ | cytosol | 2.7.1.148 | SAV_RS02715 | -
PREN: prenyl transferase | Farnesyl diphosphate + 4 Isopentenyl diphosphate -> all-trans-Heptaprenyl diphosphate + 4 Diphosphate | cytosol | 2.5.1.30 | - | -